# Biosynthesis of amino acids - Chlorella variabilis
KEGG pathway cvr01230
Organism: Chlorella variabilis (Eukaryotes > Plants > Green algae > Trebouxiophyceae)
Genes are placed on KEGG's reference pathway by orthology. The organism may not use every step.
Class: Pathway map

Valine/isoleucine biosynthesis, pyruvate => valine / 2-oxobutanoate => isoleucine (module M00019, complete in this genome):
(1) Pyruvate => (S)-2-Acetolactate. (S)-2-Acetolactate + CO2 <=> 2 Pyruvate (R00226, EC 2.2.1.6). Catalysed by acetolactate synthase I/II/III large subunit: CHLNCDRAFT_33230; acetolactate synthase I/III small subunit: CHLNCDRAFT_29593.
(2) (S)-2-Acetolactate <=> 3-Hydroxy-3-methyl-2-oxobutanoic acid (R05071, EC 1.1.1.86). Catalysed by ketol-acid reductoisomerase: CHLNCDRAFT_58001.
(3) 3-Hydroxy-3-methyl-2-oxobutanoic acid => (R)-2,3-Dihydroxy-3-methylbutanoate. (R)-2,3-Dihydroxy-3-methylbutanoate + NADP+ <=> 3-Hydroxy-3-methyl-2-oxobutanoic acid + NADPH + H+ (R04440, EC 1.1.1.86). Catalysed by ketol-acid reductoisomerase: CHLNCDRAFT_58001.
Alternative to steps 2-3: (S)-2-Acetolactate => (R)-2,3-Dihydroxy-3-methylbutanoate. (R)-2,3-Dihydroxy-3-methylbutanoate + NADP+ <=> (S)-2-Acetolactate + NADPH + H+ (R04439, EC 1.1.1.86). Catalysed by ketol-acid reductoisomerase: CHLNCDRAFT_58001.
(4) (R)-2,3-Dihydroxy-3-methylbutanoate => 3-Methyl-2-oxobutanoic acid. (R)-2,3-Dihydroxy-3-methylbutanoate <=> 3-Methyl-2-oxobutanoic acid + H2O (R04441, EC 4.2.1.9). Catalysed by dihydroxy-acid dehydratase: CHLNCDRAFT_58991.
(5) 3-Methyl-2-oxobutanoic acid <=> L-Valine. L-Valine + 2-Oxoglutarate <=> 3-Methyl-2-oxobutanoic acid + L-Glutamate (R01214, EC 2.6.1.42). Catalysed by branched-chain amino acid aminotransferase: CHLNCDRAFT_137805, CHLNCDRAFT_28349, CHLNCDRAFT_57448.
(6) New starting compound: 2-Oxobutanoate => (S)-2-Aceto-2-hydroxybutanoate. Pyruvate + 2-Oxobutanoate <=> (S)-2-Aceto-2-hydroxybutanoate + CO2 (R08648, EC 2.2.1.6). Catalysed by acetolactate synthase I/II/III large subunit: CHLNCDRAFT_33230; acetolactate synthase I/III small subunit: CHLNCDRAFT_29593.
(7) (S)-2-Aceto-2-hydroxybutanoate <=> (R)-3-Hydroxy-3-methyl-2-oxopentanoate (R05069, EC 1.1.1.86). Catalysed by ketol-acid reductoisomerase: CHLNCDRAFT_58001.
(8) (R)-3-Hydroxy-3-methyl-2-oxopentanoate => (R)-2,3-Dihydroxy-3-methylpentanoate. (R)-2,3-Dihydroxy-3-methylpentanoate + NADP+ <=> (R)-3-Hydroxy-3-methyl-2-oxopentanoate + NADPH + H+ (R05068, EC 1.1.1.86). Catalysed by ketol-acid reductoisomerase: CHLNCDRAFT_58001.
(9) (R)-2,3-Dihydroxy-3-methylpentanoate => (S)-3-Methyl-2-oxopentanoic acid. (R)-2,3-Dihydroxy-3-methylpentanoate <=> (S)-3-Methyl-2-oxopentanoic acid + H2O (R05070, EC 4.2.1.9). Catalysed by dihydroxy-acid dehydratase: CHLNCDRAFT_58991.
(10) (S)-3-Methyl-2-oxopentanoic acid <=> L-Isoleucine. L-Isoleucine + 2-Oxoglutarate <=> (S)-3-Methyl-2-oxopentanoic acid + L-Glutamate (R02199, EC 2.6.1.42). Catalysed by branched-chain amino acid aminotransferase: CHLNCDRAFT_137805, CHLNCDRAFT_28349, CHLNCDRAFT_57448.

Methionine biosynthesis, aspartate => homoserine => methionine (module M00017, complete in this genome):
(1) L-Aspartate => 4-Phospho-L-aspartate. ATP + L-Aspartate <=> ADP + 4-Phospho-L-aspartate (R00480, EC 2.7.2.4). Catalysed by aspartate kinase: CHLNCDRAFT_134660.
(2) 4-Phospho-L-aspartate => L-Aspartate 4-semialdehyde. L-Aspartate 4-semialdehyde + Orthophosphate + NADP+ <=> 4-Phospho-L-aspartate + NADPH + H+ (R02291, EC 1.2.1.11). Catalysed by aspartate-semialdehyde dehydrogenase: CHLNCDRAFT_134577.
(3) L-Aspartate 4-semialdehyde => L-Homoserine. L-Homoserine + NAD+ <=> L-Aspartate 4-semialdehyde + NADH + H+ (R01773, EC 1.1.1.3). Catalysed by homoserine dehydrogenase: CHLNCDRAFT_57539. Alternatively: L-Homoserine + NADP+ <=> L-Aspartate 4-semialdehyde + NADPH + H+ (R01775, EC 1.1.1.3). Catalysed by homoserine dehydrogenase: CHLNCDRAFT_57539.
(4) L-Homoserine => O-Succinyl-L-homoserine. Reaction R01777. No gene is listed for this step.
(5) O-Succinyl-L-homoserine => L-Cystathionine. O-Succinyl-L-homoserine + L-Cysteine <=> L-Cystathionine + Succinate (R03260, EC 2.5.1.48). Catalysed by cystathionine gamma-synthase: CHLNCDRAFT_24830.
(6) From the product of step 3: L-Homoserine => O-Phospho-L-homoserine. ATP + L-Homoserine <=> ADP + O-Phospho-L-homoserine (R01771, EC 2.7.1.39). Catalysed by homoserine kinase: CHLNCDRAFT_22496.
(7) O-Phospho-L-homoserine => L-Cystathionine. O-Phospho-L-homoserine + L-Cysteine <=> L-Cystathionine + Orthophosphate (R13363, EC 2.5.1.160). Catalysed by plant cystathionine gamma-synthase: CHLNCDRAFT_24830.
(8) L-Cystathionine => L-Homocysteine. L-Cystathionine + H2O <=> L-Homocysteine + Ammonia + Pyruvate (R01286, EC 4.4.1.13). Catalysed by cysteine-S-conjugate beta-lyase: CHLNCDRAFT_48545.
(9) L-Homocysteine => L-Methionine. 5-Methyltetrahydrofolate + L-Homocysteine <=> Tetrahydrofolate + L-Methionine (R00946, EC 2.1.1.13). Catalysed by 5-methyltetrahydrofolate--homocysteine methyltransferase: CHLNCDRAFT_36916, CHLNCDRAFT_37749, CHLNCDRAFT_55718. Alternatively: 5-Methyltetrahydropteroyltri-L-glutamate + L-Homocysteine <=> Tetrahydropteroyltri-L-glutamate + L-Methionine (R04405, EC 2.1.1.14). Catalysed by 5-methyltetrahydropteroyltriglutamate--homocysteine methyltransferase: CHLNCDRAFT_141995.

Histidine biosynthesis, PRPP => histidine (module M00026, complete in this genome):
(1) 5-Phospho-alpha-D-ribose 1-diphosphate => 1-(5-Phospho-D-ribosyl)-ATP. 1-(5-Phospho-D-ribosyl)-ATP + Diphosphate <=> ATP + 5-Phospho-alpha-D-ribose 1-diphosphate (R01071, EC 2.4.2.17). Catalysed by ATP phosphoribosyltransferase: CHLNCDRAFT_133913.
(2) 1-(5-Phospho-D-ribosyl)-ATP => Phosphoribosyl-AMP. 1-(5-Phospho-D-ribosyl)-ATP + H2O <=> Phosphoribosyl-AMP + Diphosphate (R04035, EC 3.6.1.31). Catalysed by phosphoribosyl-AMP cyclohydrolase / phosphoribosyl-ATP pyrophosphohydrolase: CHLNCDRAFT_20847.
(3) Phosphoribosyl-AMP => 5-(5-Phospho-D-ribosylaminoformimino)-1-(5-phosphoribosyl)-imidazole-4-carboxamide. Phosphoribosyl-AMP + H2O <=> 5-(5-Phospho-D-ribosylaminoformimino)-1-(5-phosphoribosyl)-imidazole-4-carboxamide (R04037, EC 3.5.4.19). Catalysed by phosphoribosyl-AMP cyclohydrolase / phosphoribosyl-ATP pyrophosphohydrolase: CHLNCDRAFT_20847.
(4) 5-(5-Phospho-D-ribosylaminoformimino)-1-(5-phosphoribosyl)-imidazole-4-carboxamide <=> N-(5'-Phospho-D-1'-ribulosylformimino)-5-amino-1-(5''-phospho-D-ribosyl)-4-imidazolecarboxamide (R04640, EC 5.3.1.16). Catalysed by phosphoribosylformimino-5-aminoimidazole carboxamide ribotide isomerase: CHLNCDRAFT_137774.
(5) N-(5'-Phospho-D-1'-ribulosylformimino)-5-amino-1-(5''-phospho-D-ribosyl)-4-imidazolecarboxamide => D-erythro-1-(Imidazol-4-yl)glycerol 3-phosphate. N-(5'-Phospho-D-1'-ribulosylformimino)-5-amino-1-(5''-phospho-D-ribosyl)-4-imidazolecarboxamide + L-Glutamine <=> D-erythro-1-(Imidazol-4-yl)glycerol 3-phosphate + 1-(5'-Phosphoribosyl)-5-amino-4-imidazolecarboxamide + L-Glutamate (R04558, EC 4.3.2.10). Catalysed by imidazole glycerol-phosphate synthase: CHLNCDRAFT_55988.
(6) D-erythro-1-(Imidazol-4-yl)glycerol 3-phosphate => 3-(Imidazol-4-yl)-2-oxopropyl phosphate. D-erythro-1-(Imidazol-4-yl)glycerol 3-phosphate <=> 3-(Imidazol-4-yl)-2-oxopropyl phosphate + H2O (R03457, EC 4.2.1.19). Catalysed by imidazoleglycerol-phosphate dehydratase: CHLNCDRAFT_137630.
(7) 3-(Imidazol-4-yl)-2-oxopropyl phosphate => L-Histidinol phosphate. L-Histidinol phosphate + 2-Oxoglutarate <=> 3-(Imidazol-4-yl)-2-oxopropyl phosphate + L-Glutamate (R03243, EC 2.6.1.9). Catalysed by histidinol-phosphate aminotransferase: CHLNCDRAFT_49237.
(8) L-Histidinol phosphate => L-Histidinol. L-Histidinol phosphate + H2O <=> L-Histidinol + Orthophosphate (R03013, EC 3.1.3.15). Catalysed by inositol-phosphate phosphatase / L-galactose 1-phosphate phosphatase / histidinol-phosphatase: CHLNCDRAFT_58575.
(9) L-Histidinol => L-Histidinal. L-Histidinol + NAD+ <=> L-Histidinal + NADH + H+ (R03012, EC 1.1.1.23). Catalysed by histidinol dehydrogenase: CHLNCDRAFT_55992.
(10) L-Histidinal => L-Histidine. L-Histidinal + H2O + NAD+ <=> L-Histidine + NADH + H+ (R01163, EC 1.1.1.23). Catalysed by histidinol dehydrogenase: CHLNCDRAFT_55992.

Tryptophan biosynthesis, chorismate => tryptophan (module M00023, complete in this genome):
(1) Chorismate => Anthranilate. Chorismate + Ammonia <=> Anthranilate + Pyruvate + H2O (R00985, EC 4.1.3.27). Catalysed by anthranilate synthase component I: CHLNCDRAFT_25481; anthranilate synthase component II: CHLNCDRAFT_11586. Alternatively: Chorismate + L-Glutamine <=> Anthranilate + Pyruvate + L-Glutamate (R00986, EC 4.1.3.27). Catalysed by anthranilate synthase component I: CHLNCDRAFT_25481; anthranilate synthase component II: CHLNCDRAFT_11586.
(2) Anthranilate => N-(5-Phospho-D-ribosyl)anthranilate. N-(5-Phospho-D-ribosyl)anthranilate + Diphosphate <=> Anthranilate + 5-Phospho-alpha-D-ribose 1-diphosphate (R01073, EC 2.4.2.18). Catalysed by anthranilate phosphoribosyltransferase: CHLNCDRAFT_27114.
(3) N-(5-Phospho-D-ribosyl)anthranilate <=> 1-(2-Carboxyphenylamino)-1-deoxy-D-ribulose 5-phosphate (R03509, EC 5.3.1.24). Catalysed by phosphoribosylanthranilate isomerase: CHLNCDRAFT_11532.
(4) 1-(2-Carboxyphenylamino)-1-deoxy-D-ribulose 5-phosphate => Indoleglycerol phosphate. 1-(2-Carboxyphenylamino)-1-deoxy-D-ribulose 5-phosphate <=> Indoleglycerol phosphate + CO2 + H2O (R03508, EC 4.1.1.48). Catalysed by indole-3-glycerol phosphate synthase: CHLNCDRAFT_25164.
(5) Indoleglycerol phosphate => L-Tryptophan. L-Serine + Indoleglycerol phosphate <=> L-Tryptophan + D-Glyceraldehyde 3-phosphate + H2O (R02722, EC 4.2.1.20). Catalysed by tryptophan synthase alpha chain: CHLNCDRAFT_48138; tryptophan synthase beta chain: CHLNCDRAFT_56342; tryptophan synthase beta chain: CHLNCDRAFT_141793.

Glycolysis, core module involving three-carbon compounds (module M00002, complete in this genome):
(1) Glycerone phosphate <=> D-Glyceraldehyde 3-phosphate. D-Glyceraldehyde 3-phosphate <=> Glycerone phosphate (R01015, EC 5.3.1.1). Catalysed by triosephosphate isomerase (TIM): CHLNCDRAFT_36334, CHLNCDRAFT_56246.
(2) D-Glyceraldehyde 3-phosphate <=> 3-Phospho-D-glyceroyl phosphate. D-Glyceraldehyde 3-phosphate + Orthophosphate + NAD+ <=> 3-Phospho-D-glyceroyl phosphate + NADH + H+ (R01061, EC 1.2.1.12). Catalysed by glyceraldehyde 3-phosphate dehydrogenase (phosphorylating): CHLNCDRAFT_19087, CHLNCDRAFT_36383.
(3) 3-Phospho-D-glyceroyl phosphate <=> 3-Phospho-D-glycerate. ATP + 3-Phospho-D-glycerate <=> ADP + 3-Phospho-D-glyceroyl phosphate (R01512, EC 2.7.2.3). Catalysed by phosphoglycerate kinase: CHLNCDRAFT_29609, CHLNCDRAFT_48457.
(4) 3-Phospho-D-glycerate <=> 2-Phospho-D-glycerate. 2-Phospho-D-glycerate <=> 3-Phospho-D-glycerate (R01518, EC 5.4.2.12). Catalysed by 2,3-bisphosphoglycerate-independent phosphoglycerate mutase: CHLNCDRAFT_36359, CHLNCDRAFT_36362.
(5) 2-Phospho-D-glycerate <=> Phosphoenolpyruvate. 2-Phospho-D-glycerate <=> Phosphoenolpyruvate + H2O (R00658, EC 4.2.1.11). Catalysed by enolase 1/2/3: CHLNCDRAFT_136652.
(6) Phosphoenolpyruvate => Pyruvate. ATP + Pyruvate <=> ADP + Phosphoenolpyruvate (R00200, EC 2.7.1.40). Catalysed by pyruvate kinase: CHLNCDRAFT_143690, CHLNCDRAFT_30037, CHLNCDRAFT_34199, CHLNCDRAFT_34881, CHLNCDRAFT_36508.

Ornithine biosynthesis, glutamate => ornithine (module M00028, complete in this genome):
(1) L-Glutamate => N-Acetyl-L-glutamate. Acetyl-CoA + L-Glutamate <=> CoA + N-Acetyl-L-glutamate (R00259, EC 2.3.1.1). Catalysed by glutamate N-acetyltransferase / amino-acid N-acetyltransferase: CHLNCDRAFT_135738, CHLNCDRAFT_144765; amino-acid N-acetyltransferase: CHLNCDRAFT_7287.
(2) N-Acetyl-L-glutamate => N-Acetyl-L-glutamate 5-phosphate. ATP + N-Acetyl-L-glutamate <=> ADP + N-Acetyl-L-glutamate 5-phosphate (R02649, EC 2.7.2.8). Catalysed by acetylglutamate kinase: CHLNCDRAFT_37029.
(3) N-Acetyl-L-glutamate 5-phosphate => N-Acetyl-L-glutamate 5-semialdehyde. N-Acetyl-L-glutamate 5-semialdehyde + Orthophosphate + NADP+ <=> N-Acetyl-L-glutamate 5-phosphate + NADPH + H+ (R03443, EC 1.2.1.38). Catalysed by N-acetyl-gamma-glutamyl-phosphate reductase: CHLNCDRAFT_141716.
(4) N-Acetyl-L-glutamate 5-semialdehyde => N-Acetylornithine. N-Acetylornithine + 2-Oxoglutarate <=> N-Acetyl-L-glutamate 5-semialdehyde + L-Glutamate (R02283, EC 2.6.1.11). Catalysed by acetylornithine aminotransferase: CHLNCDRAFT_35898.
(5) N-Acetylornithine => L-Ornithine. N-Acetylornithine + L-Glutamate <=> L-Ornithine + N-Acetyl-L-glutamate (R02282, EC 2.3.1.35). Catalysed by glutamate N-acetyltransferase / amino-acid N-acetyltransferase: CHLNCDRAFT_135738, CHLNCDRAFT_144765.

Pentose phosphate pathway, non-oxidative phase, fructose-6P => ribose-5P (module M00007, complete in this genome):
(1) D-Fructose 6-phosphate + D-Glyceraldehyde 3-phosphate <=> D-Erythrose 4-phosphate + D-Xylulose 5-phosphate (R01067, EC 2.2.1.1). Catalysed by transketolase: CHLNCDRAFT_48880.
(2) D-Erythrose 4-phosphate + D-Fructose 6-phosphate <=> Sedoheptulose 7-phosphate + D-Glyceraldehyde 3-phosphate. Sedoheptulose 7-phosphate + D-Glyceraldehyde 3-phosphate <=> D-Erythrose 4-phosphate + D-Fructose 6-phosphate (R08575, EC 2.2.1.2). Catalysed by transaldolase: CHLNCDRAFT_134944, CHLNCDRAFT_59034.
(3) Sedoheptulose 7-phosphate + D-Glyceraldehyde 3-phosphate <=> D-Ribose 5-phosphate + D-Xylulose 5-phosphate (R01641, EC 2.2.1.1). Catalysed by transketolase: CHLNCDRAFT_48880.
(4) D-Xylulose 5-phosphate <=> D-Ribulose 5-phosphate. D-Ribulose 5-phosphate <=> D-Xylulose 5-phosphate (R01529, EC 5.1.3.1). Catalysed by ribulose-phosphate 3-epimerase: CHLNCDRAFT_48415, CHLNCDRAFT_56033.
(5) D-Ribulose 5-phosphate <=> D-Ribose 5-phosphate. D-Ribose 5-phosphate <=> D-Ribulose 5-phosphate (R01056, EC 5.3.1.6). Catalysed by ribose 5-phosphate isomerase A: CHLNCDRAFT_141332, CHLNCDRAFT_34303.

Serine biosynthesis, glycerate-3P => serine (module M00020, complete in this genome):
(1) 3-Phospho-D-glycerate <=> 3-Phosphonooxypyruvate. 3-Phospho-D-glycerate + NAD+ <=> 3-Phosphonooxypyruvate + NADH + H+ (R01513, EC 1.1.1.95). Catalysed by D-3-phosphoglycerate dehydrogenase / 2-oxoglutarate reductase: CHLNCDRAFT_56437.
(2) 3-Phosphonooxypyruvate <=> O-Phospho-L-serine. O-Phospho-L-serine + 2-Oxoglutarate <=> 3-Phosphonooxypyruvate + L-Glutamate (R04173, EC 2.6.1.52). Catalysed by phosphoserine aminotransferase: CHLNCDRAFT_142929.
(3) O-Phospho-L-serine => L-Serine. O-Phospho-L-serine + H2O <=> L-Serine + Orthophosphate (R00582, EC 3.1.3.3). Catalysed by phosphoserine phosphatase: CHLNCDRAFT_51173.

Tyrosine biosynthesis, chorismate => arogenate => tyrosine (module M00040, complete in this genome):
(1) Chorismate <=> Prephenate (R01715, EC 5.4.99.5). Catalysed by chorismate mutase: CHLNCDRAFT_27314.
(2) Prephenate => L-Arogenate. Oxaloacetate + L-Arogenate <=> L-Aspartate + Prephenate (R01731, EC 2.6.1.78). Catalysed by bifunctional aspartate aminotransferase and glutamate/aspartate-prephenate aminotransferase: CHLNCDRAFT_48481.
(3) L-Arogenate => L-Tyrosine. L-Arogenate + NADP+ <=> L-Tyrosine + CO2 + NADPH + H+ (R00733, EC 1.3.1.78). Catalysed by arogenate dehydrogenase (NADP+), plant: CHLNCDRAFT_18936.

Proline biosynthesis, glutamate => proline (module M00015, complete in this genome):
(1) L-Glutamate => L-Glutamyl 5-phosphate. ATP + L-Glutamate <=> ADP + L-Glutamyl 5-phosphate (R00239, EC 2.7.2.11). Catalysed by delta-1-pyrroline-5-carboxylate synthetase: CHLNCDRAFT_30278.
(2) L-Glutamyl 5-phosphate => L-Glutamate 5-semialdehyde. L-Glutamate 5-semialdehyde + Orthophosphate + NADP+ <=> L-Glutamyl 5-phosphate + NADPH + H+ (R03313, EC 1.2.1.41). Catalysed by delta-1-pyrroline-5-carboxylate synthetase: CHLNCDRAFT_30278.
(3) L-Glutamate 5-semialdehyde => (S)-1-Pyrroline-5-carboxylate. L-Glutamate 5-semialdehyde <=> (S)-1-Pyrroline-5-carboxylate + H2O (R03314). Non-enzymatic.
(4) (S)-1-Pyrroline-5-carboxylate => L-Proline. L-Proline + NADP+ <=> (S)-1-Pyrroline-5-carboxylate + NADPH + H+ (R01251, EC 1.5.1.2). Catalysed by pyrroline-5-carboxylate reductase: CHLNCDRAFT_140790, CHLNCDRAFT_36918.

Arginine biosynthesis, ornithine => arginine (module M00844, complete in this genome):
(1) Carbamoyl phosphate + L-Ornithine => L-Citrulline. Carbamoyl phosphate + L-Ornithine <=> Orthophosphate + L-Citrulline (R01398, EC 2.1.3.3). Catalysed by ornithine carbamoyltransferase: CHLNCDRAFT_48133.
(2) L-Citrulline + L-Aspartate => N-(L-Arginino)succinate. ATP + L-Citrulline + L-Aspartate <=> AMP + Diphosphate + N-(L-Arginino)succinate (R01954, EC 6.3.4.5). Catalysed by argininosuccinate synthase: CHLNCDRAFT_52216.
(3) N-(L-Arginino)succinate => L-Arginine + Fumarate. N-(L-Arginino)succinate <=> Fumarate + L-Arginine (R01086, EC 4.3.2.1). Catalysed by argininosuccinate lyase: CHLNCDRAFT_26929.

Cysteine biosynthesis, serine => cysteine (module M00021, complete in this genome):
(1) L-Serine => O-Acetyl-L-serine. L-Serine + Acetyl-CoA <=> O-Acetyl-L-serine + CoA (R00586, EC 2.3.1.30). Catalysed by serine O-acetyltransferase: CHLNCDRAFT_27053, CHLNCDRAFT_35524.
(2) O-Acetyl-L-serine + Hydrogen sulfide => L-Cysteine. O-Acetyl-L-serine + Hydrogen sulfide <=> L-Cysteine + Acetate (R00897, EC 2.5.1.47). Catalysed by cysteine synthase: CHLNCDRAFT_10178, CHLNCDRAFT_137718, CHLNCDRAFT_140033, CHLNCDRAFT_145435, CHLNCDRAFT_27694, CHLNCDRAFT_57054.

Lysine biosynthesis, DAP aminotransferase pathway, aspartate => lysine (module M00527, partly present):
(1) L-Aspartate => 4-Phospho-L-aspartate. Reaction R00480 (CHLNCDRAFT_134660), as in step 1 of module M00017.
(2) 4-Phospho-L-aspartate => L-Aspartate 4-semialdehyde. Reaction R02291 (CHLNCDRAFT_134577), as in step 2 of module M00017.
(3) L-Aspartate 4-semialdehyde => (2S,4S)-4-Hydroxy-2,3,4,5-tetrahydrodipicolinate. L-Aspartate 4-semialdehyde + Pyruvate <=> (2S,4S)-4-Hydroxy-2,3,4,5-tetrahydrodipicolinate + H2O (R10147, EC 4.3.3.7). Catalysed by 4-hydroxy-tetrahydrodipicolinate synthase: CHLNCDRAFT_48335.
(4) (2S,4S)-4-Hydroxy-2,3,4,5-tetrahydrodipicolinate => 2,3,4,5-Tetrahydrodipicolinate. 2,3,4,5-Tetrahydrodipicolinate + NAD+ + H2O <=> (2S,4S)-4-Hydroxy-2,3,4,5-tetrahydrodipicolinate + NADH + H+ (R04198, EC 1.17.1.8). Catalysed by 4-hydroxy-tetrahydrodipicolinate reductase: CHLNCDRAFT_25269. Alternatively: 2,3,4,5-Tetrahydrodipicolinate + NADP+ + H2O <=> (2S,4S)-4-Hydroxy-2,3,4,5-tetrahydrodipicolinate + NADPH + H+ (R04199, EC 1.17.1.8). Catalysed by 4-hydroxy-tetrahydrodipicolinate reductase: CHLNCDRAFT_25269.
(5) 2,3,4,5-Tetrahydrodipicolinate => LL-2,6-Diaminoheptanedioate. Reaction R07613. No gene is listed for this step.
(6) LL-2,6-Diaminoheptanedioate <=> meso-2,6-Diaminoheptanedioate (R02735, EC 5.1.1.7). Catalysed by diaminopimelate epimerase: CHLNCDRAFT_36797.
(7) meso-2,6-Diaminoheptanedioate => L-Lysine. meso-2,6-Diaminoheptanedioate <=> L-Lysine + CO2 (R00451, EC 4.1.1.20). Catalysed by diaminopimelate decarboxylase: CHLNCDRAFT_58576.

Shikimate pathway, phosphoenolpyruvate + erythrose-4P => chorismate (module M00022, partly present):
(1) Phosphoenolpyruvate + D-Erythrose 4-phosphate => 2-Dehydro-3-deoxy-D-arabino-heptonate 7-phosphate. Phosphoenolpyruvate + D-Erythrose 4-phosphate + H2O <=> 2-Dehydro-3-deoxy-D-arabino-heptonate 7-phosphate + Orthophosphate (R01826, EC 2.5.1.54). Catalysed by 3-deoxy-7-phosphoheptulonate synthase: CHLNCDRAFT_58264.
(2) 2-Dehydro-3-deoxy-D-arabino-heptonate 7-phosphate => 3-Dehydroquinate. 2-Dehydro-3-deoxy-D-arabino-heptonate 7-phosphate <=> 3-Dehydroquinate + Orthophosphate (R03083, EC 4.2.3.4). Catalysed by 3-dehydroquinate synthase: CHLNCDRAFT_27963.
(3) 3-Dehydroquinate => 3-Dehydroshikimate. 3-Dehydroquinate <=> 3-Dehydroshikimate + H2O (R03084, EC 4.2.1.10). Catalysed by 3-dehydroquinate dehydratase / shikimate dehydrogenase: CHLNCDRAFT_143054.
(4) 3-Dehydroshikimate => Shikimate. Shikimate + NADP+ <=> 3-Dehydroshikimate + NADPH + H+ (R02413, EC 1.1.1.25). Catalysed by 3-dehydroquinate dehydratase / shikimate dehydrogenase: CHLNCDRAFT_143054.
(5) Shikimate => Shikimate 3-phosphate. ATP + Shikimate <=> ADP + Shikimate 3-phosphate (R02412, EC 2.7.1.71). Catalysed by shikimate kinase: CHLNCDRAFT_34609.
(6) Shikimate 3-phosphate => 5-O-(1-Carboxyvinyl)-3-phosphoshikimate. Reaction R03460. No gene is listed for this step.
(7) 5-O-(1-Carboxyvinyl)-3-phosphoshikimate => Chorismate. 5-O-(1-Carboxyvinyl)-3-phosphoshikimate <=> Chorismate + Orthophosphate (R01714, EC 4.2.3.5). Catalysed by chorismate synthase: CHLNCDRAFT_37425.

Citrate cycle, first carbon oxidation, oxaloacetate => 2-oxoglutarate (module M00010, partly present):
(1) Oxaloacetate + Acetyl-CoA => Citrate. Citrate + CoA <=> Acetyl-CoA + H2O + Oxaloacetate (R00351, EC 2.3.3.1). Catalysed by citrate synthase: CHLNCDRAFT_142756, CHLNCDRAFT_36371.
(2) Citrate => Isocitrate. Reaction R01325 then R01900 or R01324. No gene is listed for this step.
(3) Isocitrate => 2-Oxoglutarate. Isocitrate + NADP+ <=> Oxalosuccinate + NADPH + H+ (R01899, EC 1.1.1.42). Catalysed by isocitrate dehydrogenase: CHLNCDRAFT_55969. Then: Oxalosuccinate <=> 2-Oxoglutarate + CO2 (R00268, EC 1.1.1.42). Catalysed by isocitrate dehydrogenase: CHLNCDRAFT_55969. Alternatively: Isocitrate + NADP+ <=> 2-Oxoglutarate + CO2 + NADPH + H+ (R00267, EC 1.1.1.42). Catalysed by isocitrate dehydrogenase: CHLNCDRAFT_55969. Alternatively: Isocitrate + NAD+ <=> 2-Oxoglutarate + CO2 + NADH + H+ (R00709, EC 1.1.1.41). Catalysed by isocitrate dehydrogenase (NAD+): CHLNCDRAFT_34882.

Further reactions:
L-Threonine => 2-Oxobutanoate. L-Threonine <=> 2-Oxobutanoate + Ammonia (R00996, EC 4.3.1.19). Catalysed by threonine dehydratase: CHLNCDRAFT_137280, CHLNCDRAFT_25383, CHLNCDRAFT_7647.
L-Methionine => S-Adenosyl-L-methionine. Orthophosphate + Diphosphate + S-Adenosyl-L-methionine <=> ATP + L-Methionine + H2O (R00177, EC 2.5.1.6). Catalysed by S-adenosylmethionine synthetase: CHLNCDRAFT_145246.
O-Phospho-L-homoserine => L-Threonine. O-Phospho-L-homoserine + H2O <=> L-Threonine + Orthophosphate (R01466, EC 4.2.3.1). Catalysed by threonine synthase: CHLNCDRAFT_59660.
D-Fructose 6-phosphate <=> D-Fructose 1,6-bisphosphate. ATP + D-Fructose 6-phosphate <=> ADP + D-Fructose 1,6-bisphosphate (R00756, EC 2.7.1.11). Catalysed by 6-phosphofructokinase 1: CHLNCDRAFT_145205, CHLNCDRAFT_29590, CHLNCDRAFT_29926.
D-Fructose 1,6-bisphosphate <=> D-Glyceraldehyde 3-phosphate. D-Fructose 1,6-bisphosphate <=> Glycerone phosphate + D-Glyceraldehyde 3-phosphate (R01068, EC 4.1.2.13). Catalysed by fructose-bisphosphate aldolase, class I: CHLNCDRAFT_37179, CHLNCDRAFT_48836, CHLNCDRAFT_59826.
(R)-2-Methylmalate => 2-Methylmaleate. (R)-2-Methylmalate <=> 2-Methylmaleate + H2O (R03896, EC 4.2.1.35). Catalysed by 3-isopropylmalate/(R)-2-methylmalate dehydratase large subunit: CHLNCDRAFT_30204; 3-isopropylmalate/(R)-2-methylmalate dehydratase small subunit: CHLNCDRAFT_12715.
2-Methylmaleate => D-erythro-3-Methylmalate. 2-Methylmaleate + H2O <=> D-erythro-3-Methylmalate (R03898, EC 4.2.1.35). Catalysed by 3-isopropylmalate/(R)-2-methylmalate dehydratase large subunit: CHLNCDRAFT_30204; 3-isopropylmalate/(R)-2-methylmalate dehydratase small subunit: CHLNCDRAFT_12715.
Phenylpyruvate => L-Phenylalanine. L-Phenylalanine + 2-Oxoglutarate <=> Phenylpyruvate + L-Glutamate (R00694, EC 2.6.1.1, 2.6.1.9). Catalysed by aspartate aminotransferase, chloroplastic: CHLNCDRAFT_137913; histidinol-phosphate aminotransferase: CHLNCDRAFT_49237; aspartate aminotransferase, cytoplasmic: CHLNCDRAFT_59799; bifunctional aspartate aminotransferase and glutamate/aspartate-prephenate aminotransferase: CHLNCDRAFT_48481.
3-(4-Hydroxyphenyl)pyruvate => L-Tyrosine. L-Tyrosine + 2-Oxoglutarate <=> 3-(4-Hydroxyphenyl)pyruvate + L-Glutamate (R00734, EC 2.6.1.1, 2.6.1.9). Catalysed by aspartate aminotransferase, chloroplastic: CHLNCDRAFT_137913; histidinol-phosphate aminotransferase: CHLNCDRAFT_49237; aspartate aminotransferase, cytoplasmic: CHLNCDRAFT_59799; bifunctional aspartate aminotransferase and glutamate/aspartate-prephenate aminotransferase: CHLNCDRAFT_48481.
Prephenate => L-Arogenate. L-Arogenate + 2-Oxoglutarate <=> Prephenate + L-Glutamate (R07276, EC 2.6.1.79). Catalysed by bifunctional aspartate aminotransferase and glutamate/aspartate-prephenate aminotransferase: CHLNCDRAFT_48481.
D-Ribose 5-phosphate => 5-Phospho-alpha-D-ribose 1-diphosphate. ATP + D-Ribose 5-phosphate <=> AMP + 5-Phospho-alpha-D-ribose 1-diphosphate (R01049, EC 2.7.6.1). Catalysed by ribose-phosphate pyrophosphokinase: CHLNCDRAFT_31270.
Pyruvate => Oxaloacetate. ATP + Pyruvate + HCO3- <=> ADP + Orthophosphate + Oxaloacetate (R00344, EC 6.4.1.1). Catalysed by pyruvate carboxylase: CHLNCDRAFT_138936.
3-Methyl-2-oxobutanoic acid => alpha-Isopropylmalate. alpha-Isopropylmalate + CoA <=> Acetyl-CoA + 3-Methyl-2-oxobutanoic acid + H2O (R01213, EC 2.3.3.13). Catalysed by 2-isopropylmalate synthase: CHLNCDRAFT_133663.
alpha-Isopropylmalate => (2R,3S)-3-Isopropylmalate. (2R,3S)-3-Isopropylmalate <=> alpha-Isopropylmalate (R10170, EC 4.2.1.33). Catalysed by 3-isopropylmalate/(R)-2-methylmalate dehydratase large subunit: CHLNCDRAFT_30204; 3-isopropylmalate/(R)-2-methylmalate dehydratase small subunit: CHLNCDRAFT_12715.
L-Aspartate <=> Oxaloacetate. L-Aspartate + 2-Oxoglutarate <=> Oxaloacetate + L-Glutamate (R00355, EC 2.6.1.1). Catalysed by aspartate aminotransferase, chloroplastic: CHLNCDRAFT_137913; aspartate aminotransferase, cytoplasmic: CHLNCDRAFT_59799.
L-Aspartate => L-Asparagine. ATP + L-Aspartate + L-Glutamine + H2O <=> AMP + Diphosphate + L-Asparagine + L-Glutamate (R00578, EC 6.3.5.4). Catalysed by asparagine synthase (glutamine-hydrolysing): CHLNCDRAFT_56182.
L-Glutamate => L-Glutamine. ATP + L-Glutamate + Ammonia <=> ADP + Orthophosphate + L-Glutamine (R00253, EC 6.3.1.2). Catalysed by glutamine synthetase: CHLNCDRAFT_143431, CHLNCDRAFT_56005.
Glycine <=> L-Serine. 5,10-Methylenetetrahydrofolate + Glycine + H2O <=> Tetrahydrofolate + L-Serine (R00945, EC 2.1.2.1). Catalysed by glycine hydroxymethyltransferase: CHLNCDRAFT_35692, CHLNCDRAFT_37570, CHLNCDRAFT_56614.
L-Serine => Pyruvate. L-Serine <=> Pyruvate + Ammonia (R00220, EC 4.3.1.19). Catalysed by threonine dehydratase: CHLNCDRAFT_137280, CHLNCDRAFT_25383, CHLNCDRAFT_7647.
2-Oxoglutarate <=> L-Glutamate. L-Alanine + 2-Oxoglutarate <=> Pyruvate + L-Glutamate (R00258, EC 2.6.1.2). Catalysed by alanine transaminase: CHLNCDRAFT_29318; glutamate--glyoxylate aminotransferase: CHLNCDRAFT_57929.
(S)-1-Pyrroline-5-carboxylate => L-Proline. L-Proline + NAD+ <=> (S)-1-Pyrroline-5-carboxylate + NADH + H+ (R01248, EC 1.5.1.2). Catalysed by pyrroline-5-carboxylate reductase: CHLNCDRAFT_140790, CHLNCDRAFT_36918.
O-Phospho-L-serine => L-Cysteine. O-Phospho-L-serine + Hydrogen sulfide <=> L-Cysteine + Orthophosphate (R07274, EC 2.5.1.47). Catalysed by cysteine synthase: CHLNCDRAFT_10178, CHLNCDRAFT_137718, CHLNCDRAFT_140033, CHLNCDRAFT_145435, CHLNCDRAFT_27694, CHLNCDRAFT_57054.
L-Histidinol => L-Histidine. L-Histidinol + 2 NAD+ + H2O <=> L-Histidine + 2 NADH + 2 H+ (R01158, EC 1.1.1.23). Catalysed by histidinol dehydrogenase: CHLNCDRAFT_55992.
L-Leucine <=> 4-Methyl-2-oxopentanoate. L-Leucine + 2-Oxoglutarate <=> 4-Methyl-2-oxopentanoate + L-Glutamate (R01090, EC 2.6.1.42). Catalysed by branched-chain amino acid aminotransferase: CHLNCDRAFT_137805, CHLNCDRAFT_28349, CHLNCDRAFT_57448.

Modules complete in this genome:
Valine/isoleucine biosynthesis, pyruvate => valine / 2-oxobutanoate => isoleucine (M00019)
Serine biosynthesis, glycerate-3P => serine (M00020)
Cysteine biosynthesis, serine => cysteine (M00021)
Tryptophan biosynthesis, chorismate => tryptophan (M00023)
Histidine biosynthesis, PRPP => histidine (M00026)
Ornithine biosynthesis, glutamate => ornithine (M00028)
Tyrosine biosynthesis, chorismate => arogenate => tyrosine (M00040)
Glycolysis, core module involving three-carbon compounds (M00002)
PRPP biosynthesis, ribose-5P => PRPP (M00005)
Pentose phosphate pathway, non-oxidative phase, fructose-6P => ribose-5P (M00007)
Proline biosynthesis, glutamate => proline (M00015)
Methionine biosynthesis, aspartate => homoserine => methionine (M00017)
Threonine biosynthesis, aspartate => homoserine => threonine (M00018)
Isoleucine biosynthesis, threonine => 2-oxobutanoate => isoleucine (M00570)
Arginine biosynthesis, ornithine => arginine (M00844)
